Alanine, aspartate and glutamate metabolism in Intrasporangium calvum DSM 43043
Subsystem of KBase model GCF_000184685.1, a genome-scale metabolic model of Intrasporangium calvum DSM 43043. It holds 15 reactions and 21 genes.
The model file names no subsystems; reactions are grouped by the subsystem or pathway that their identifiers have in BiGG, VMH, KEGG or MetaCyc, so a group may be only a fragment of its pathway.

- H2O + O2 + L-Aspartate → NH3 + H2O2 + Oxaloacetate in the cytosol. L-Aspartic acid:oxygen oxidoreductase (deaminating) (EC 1.4.3.16, 1.4.3.2), encoded by INTCA_RS03105. KEGG R00357.
- 2-Oxoglutarate + L-Aspartate ⇌ L-Glutamate + Oxaloacetate in the cytosol. L-Aspartate:2-oxoglutarate aminotransferase (EC 2.6.1.1), encoded by INTCA_RS14340 and INTCA_RS08905 and INTCA_RS06785. KEGG R00355.
- L-Glutamine + D-fructose-6-phosphate ⇌ L-Glutamate + D-Glucosamine phosphate in the cytosol. L-glutamine:D-fructose-6-phosphate isomerase (deaminating) (EC 2.6.1.16), encoded by INTCA_RS05045. KEGG R00768.
- 2 H2O + NAD + 1-Pyrroline-5-carboxylate ⇌ NADH + L-Glutamate + H+ in the cytosol. (S)-1-pyrroline-5-carboxylate:NAD+ oxidoreductase (EC 1.5.1.12), encoded by INTCA_RS05810 and INTCA_RS12605. KEGG R00707.
- H2O + NAD + L-Glutamate ⇌ NADH + NH3 + 2-Oxoglutarate + H+ in the cytosol. L-Glutamate:NAD+ oxidoreductase (deaminating) (EC 1.4.1.2, 1.4.1.3, 1.4.1.4), encoded by INTCA_RS12590. KEGG R00243.
- 2-Oxoglutarate + GABA ⇌ L-Glutamate + 4-Oxobutanoate in the cytosol. 4-Aminobutanoate:2-oxoglutarate aminotransferase (EC 2.6.1.19), encoded by INTCA_RS14510. KEGG R01648.
- ATP + NH3 + L-Glutamate → ADP + Phosphate + L-Glutamine + H+ in the cytosol. L-Glutamate:ammonia ligase (ADP-forming) (EC 6.3.1.2), encoded by INTCA_RS10310 and INTCA_RS10290. KEGG R00253.
- H2O + ATP + L-Aspartate + L-Glutamine → PPi + AMP + L-Glutamate + 2 H+ + L-Asparagine in the cytosol. L-aspartate:L-glutamine amido-ligase (AMP-forming) (EC 6.3.5.4), encoded by INTCA_RS05220. KEGG R00578.
- H2O + NADP + L-Glutamate ⇌ NADPH + NH3 + 2-Oxoglutarate + H+ in the cytosol. L-Glutamate:NADP+ oxidoreductase (deaminating) (EC 1.4.1.3, 1.4.1.4), encoded by INTCA_RS13810. KEGG R00248.
- NADP + 2 L-Glutamate ⇌ NADPH + 2-Oxoglutarate + L-Glutamine + H+ in the cytosol. L-Glutamate:NADP+ oxidoreductase (transaminating) (EC 1.4.1.13), encoded by INTCA_RS08340 and INTCA_RS08335. KEGG R00114.
- H2O + L-Glutamine → NH3 + L-Glutamate in the cytosol. L-Glutamine amidohydrolase (EC 3.5.1.2, 3.5.1.38, 6.3.5.4), encoded by INTCA_RS16965. KEGG R00256.
- H2O + NADP + 4-Oxobutanoate → NADPH + Succinate + 2 H+ in the cytosol. Succinate-semialdehyde:NADP+ oxidoreductase (EC 1.2.1.16, 1.2.1.79), encoded by INTCA_RS11400. KEGG R00714.
- H2O + NAD + L-Alanine ⇌ NADH + NH3 + Pyruvate + H+ in the cytosol. L-Alanine:NAD+ oxidoreductase (deaminating) (EC 1.4.1.1), encoded by INTCA_RS13090 and INTCA_RS09335. KEGG R00396.
- ATP + L-Aspartate + Citrulline ⇌ PPi + AMP + 2 H+ + L-Argininosuccinate in the cytosol. L-Citrulline:L-aspartate ligase (AMP-forming) (EC 6.3.4.5), encoded by INTCA_RS10455. KEGG R01954.
- L-Argininosuccinate ⇌ L-Arginine + Fumarate in the cytosol. 2-(Nomega-L-arginino)succinate arginine-lyase (fumarate-forming) (EC 4.3.2.1), encoded by INTCA_RS07895. KEGG R01086.